One subsystem of 1314.999 (emmamglass/PATHGENN), a genome-scale metabolic model of Streptococcus pyogenes: 10 reactions and 21 genes.
The model file names no subsystems; reactions are grouped by the subsystem or pathway that their identifiers have in BiGG, VMH, KEGG or MetaCyc, so a group may be only a fragment of its pathway.
Gene identifiers with a prefix, such as spy:SPy_0511, appear to be sequence matches in KEGG and can belong to other species.

1. (R)-S-Lactoylglutathione methylglyoxal-lyase (isomerizing), EC 4.4.1.5
   (R)-S-Lactoylglutathione <-> GSH + 2-Oxopropanal  (cytosol)
   Genes: spy:SPy_0511 or aua:M673_00865

2. Glyoxalase Ii, EC 3.1.2.6
   H2O + (R)-S-Lactoylglutathione <-> GSH + H+ + D-Lactate  (cytosol)
   Genes: phx:KGNDJEFE_00345 or sedi:EBB79_16295 or ccb:Clocel_2069 or spyh:L897_02860 or vpn:A21D_03240

3. D-Lactate Dehydrogenase, EC 1.1.1.28
   D-Lactate + NAD <-> NADH + Pyruvate + H+  (cytosol)
   Genes: spb:M28_Spy0863 or sph:MGAS10270_Spy1004

4. Ppdk, EC 2.7.9.1
   ATP + Phosphate + Pyruvate -> Phosphoenolpyruvate + PPi + AMP + 2 H+  (cytosol)
   Genes: sda:GGS_1655

5. Phosphoenolpyruvate Carboxylase, EC 4.1.1.31
   H2O + CO2 + Phosphoenolpyruvate <-> Phosphate + Oxaloacetate + H+  (cytosol)
   Genes: spg:SpyM3_0430

6. Oxaloacetate Carboxy-Lyase (Pyruvate-Forming), EC 1.1.1.38, 1.1.1.40, 4.1.1.112
   Oxaloacetate + H+ -> CO2 + Pyruvate  (cytosol)
   Genes: spy:SPy_1175 or aio:EXH44_03520 or mej:Q7A_2131 or spa:M6_Spy0898 or sps:SPs1023

7. Pyruvate Formate Lyase, EC 2.3.1.54
   CoA + Pyruvate <-> Formate + Acetyl-CoA  (cytosol)
   Genes: spy:SPy_1849 or spg:SpyM3_1749

8. 'malic' enzyme, EC 1.1.1.38, 1.1.1.39
   L-Malate + NAD <-> NADH + CO2 + Pyruvate  (cytosol)
   Genes: spm:spyM18_1072

9. NTP:pyruvate O2-phosphotransferase, EC 2.7.1.40
   NTP + Pyruvate <-> NDP + Phosphoenolpyruvate + H+  (cytosol)
   Genes: spy:SPy_1282

10. Acylphosphatase, EC 3.6.1.7
   H2O + Acetylphosphate -> Phosphate + Acetate + H+  (cytosol)
   Genes: spm:spyM18_0405

Genes: spy:SPy_0511, aua:M673_00865, spb:M28_Spy0863, sph:MGAS10270_Spy1004, sda:GGS_1655, spy:SPy_1175, aio:EXH44_03520, mej:Q7A_2131, spa:M6_Spy0898, sps:SPs1023, phx:KGNDJEFE_00345, sedi:EBB79_16295, ccb:Clocel_2069, spyh:L897_02860, vpn:A21D_03240, spy:SPy_1849, spg:SpyM3_1749, spm:spyM18_0405, spg:SpyM3_0430, spm:spyM18_1072, spy:SPy_1282

Subsystem: Pyruvate metabolism